Reactions with no subsystem in Roseburia inulinivorans (metagenomic species pangenome msp_0072) (part 3 of 3)
Subsystem of Gut microbiome atlas model msp_0072, a genome-scale metabolic model of Roseburia inulinivorans (metagenomic species pangenome msp_0072). It holds 529 reactions.

355. Digalactosyl-diacylglycerol galactohydrolase (rxn06701), EC 3.2.1.22
   H2O + DGDG -> Galactose + MGDG  (cytosol)

356. rxn06760, EC 3.2.1.18
   H2O + GD1a -> Neu5Ac + GM1  (cytosol)

357. D-Galactosyl-N-acetyl-D-galactosaminyl-(N-acetylneuraminyl)-D- (rxn06751), EC 3.2.1.23
   H2O + GM1 -> Galactose + GM2  (cytosol)

358. rxn06752, EC 3.2.1.18
   H2O + GM2 -> Neu5Ac + GA2  (cytosol)

359. Cyanoglycoside glucohydrolase (rxn06823), EC 3.2.1.21
   H2O + Cyanoglycoside -> D-Glucose + Cyanohydrin  (cytosol)

360. rxn06889, EC 1.1.1.1
   cis-3-Chloro-2-propene-1-ol -> 2 H+ + cis-3-Chloroallyl aldehyde  (cytosol)

361. Formyl-L-methionyl peptide amidohydrolase (rxn06947), EC 3.5.1.88
   H2O + Formyl-L-methionyl peptide <-> Formate + H+ + Methionyl peptide  (cytosol)

362. rxn07056, EC 3.5.1.1, 3.5.1.2, 3.5.1.3, 3.5.1.4, 3.5.1.5, 3.5.1.6, 3.5.1.12, 3.5.1.19, 3.5.1.20, 3.5.1.29, 3.5.1.30, 3.5.1.35, 3.5.1.38, 3.5.1.42, 3.5.1.43, 3.5.1.44
   H2O + Amide -> NH3 + Carboxylic acid  (cytosol)

363. rxn07059, EC 3.5.3.5, 3.5.3.6, 3.5.3.9, 3.5.3.12, 3.5.3.13
   NH3 + Amide -> H2O + H+ + Amidines  (cytosol)

364. NADH:quinone oxidoreductase (rxn07251), EC 1.6.5.2
   NADH + H+ + Chinone -> NAD + Quinol  (cytosol)

365. rxn07846, EC 4.6.1.-
   2 GTP <-> 2 PPi + cdiGMP  (cytosol)

366. 3-oxoacyl-[acyl-carrier-protein] reductase (n-C12:1) (rxn07987), EC 1.1.1.100
   NADPH + H+ + 3-oxo-cis-dodec-5-enoyl-[acyl-carrier protein] -> NADP + (R)-3-hydroxy-cis-dodec-5-enoyl-[acyl-carrier protein]  (cytosol)

367. 3-oxoacyl-[acyl-carrier-protein] reductase (n-C14:1) (rxn07989), EC 1.1.1.100
   NADPH + H+ + 3-oxo-cis-myristol-7-eoyl-[acyl-carrier protein] -> NADP + (R)-3-hydroxy-cis-myristol-7-eoyl-[acyl-carrier protein]  (cytosol)

368. 3-oxoacyl-[acyl-carrier-protein] reductase (n-C16:1) (rxn07991), EC 1.1.1.100
   NADPH + H+ + 3-oxo-cis-palm-9-eoyl-[acyl-carrier protein] -> NADP + (R)-3-hydroxy-cis-palm-9-eoyl-[acyl-carrier protein]  (cytosol)

369. 3-oxoacyl-[acyl-carrier-protein] reductase (n-C18:0) (rxn07992), EC 1.1.1.100
   NADPH + H+ + 3-Oxooctadecanoyl-[acyl-carrier protein] -> NADP + R-3-Hydroxyoctadecanoyl-acyl-carrierprotein-  (cytosol)

370. 3-oxoacyl-[acyl-carrier-protein] reductase (n-C18:1) (rxn07993), EC 1.1.1.100
   NADPH + H+ + 3-oxo-cis-vacc-11-enoyl-[acyl-carrier protein] -> NADP + (R)-3-hydroxy-cis-vacc-11-enoyl-[acyl-carrier protein]  (cytosol)

371. 3-oxoacyl-[acyl-carrier-protein] reductase (n-C4:0) (rxn07994), EC 1.1.1.100
   NADPH + H+ + Acetoacetyl-ACP -> NADP + (R)-3-Hydroxyacyl-[acyl-carrier protein]  (cytosol)

372. Arbutin 6-phosphate glucohydrolase (rxn08025), EC 3.2.1.86
   H2O + Arbutin-6P -> D-glucose-6-phosphate + Quinol  (cytosol)

373. allantoate amidohydrolase (rxn08114), EC 3.5.3.9
   2 H2O + 2 H+ + Allantoate -> CO2 + 2 NH3 + Ureidoglycolate  (cytosol)

374. Biotin synthase (rxn08180), EC 2.8.1.6
   S-Adenosyl-L-methionine + S + Dethiobiotin -> L-Methionine + H+ + BIOT + 5'-Deoxyadenosine  (cytosol)

375. enoyl-[acyl-carrier-protein] reductase (NADH) (n-C12:1) (rxn08386), EC 1.3.1.9
   NADH + H+ + trans-3-cis-5-dodecenoyl-[acyl-carrier protein] -> NAD + cis-dodec-5-enoyl-[acyl-carrier protein]  (cytosol)

376. enoyl-[acyl-carrier-protein] reductase (NADPH) (n-C12:1) (rxn08387), EC 1.3.1.10
   NADPH + H+ + trans-3-cis-5-dodecenoyl-[acyl-carrier protein] -> NADP + cis-dodec-5-enoyl-[acyl-carrier protein]  (cytosol)

377. enoyl-[acyl-carrier-protein] reductase (NADH) (n-C14:1) (rxn08390), EC 1.3.1.9
   NADH + H+ + trans-3-cis-7-myristoleoyl-[acyl-carrier protein] -> NAD + Tetradecenoyl-ACP  (cytosol)

378. fatty-acyl-ACP hydrolase (rxn08435), EC 3.1.2.14
   H2O + Tetradecenoyl-ACP -> H+ + ACP + tetradecenoate  (cytosol)

379. enoyl-[acyl-carrier-protein] reductase (NADPH) (n-C14:1) (rxn08391), EC 1.3.1.10
   NADPH + H+ + trans-3-cis-7-myristoleoyl-[acyl-carrier protein] -> NADP + Tetradecenoyl-ACP  (cytosol)

380. enoyl-[acyl-carrier-protein] reductase (NADH) (n-C16:1) (rxn08394), EC 1.3.1.9
   NADH + H+ + trans-3-cis-9-palmitoleoyl-[acyl-carrier protein] -> NAD + Hexadecenoyl-ACP  (cytosol)

381. fatty-acyl-ACP hydrolase (rxn08437), EC 3.1.2.14
   H2O + Hexadecenoyl-ACP -> H+ + ACP + hexadecenoate  (cytosol)

382. enoyl-[acyl-carrier-protein] reductase (NADPH) (n-C16:1) (rxn08395), EC 1.3.1.10
   NADPH + H+ + trans-3-cis-9-palmitoleoyl-[acyl-carrier protein] -> NADP + Hexadecenoyl-ACP  (cytosol)

383. enoyl-[acyl-carrier-protein] reductase (NADH) (n-C18:0) (rxn08396), EC 1.3.1.9
   NADH + H+ + trans-octadec-2-enoyl-[acyl-carrier protein] -> NAD + Octadecanoyl-ACP  (cytosol)

384. enoyl-[acyl-carrier-protein] reductase (NADPH) (n-C18:0) (rxn08397), EC 1.3.1.10
   NADPH + H+ + trans-octadec-2-enoyl-[acyl-carrier protein] -> NADP + Octadecanoyl-ACP  (cytosol)

385. enoyl-[acyl-carrier-protein] reductase (NADH) (n-C18:1) (rxn08398), EC 1.3.1.9
   NADH + H+ + trans-3-cis-11-vacceoyl-[acyl-carrier protein] -> NAD + Octadecenoyl-ACP  (cytosol)

386. fatty-acyl-ACP hydrolase (rxn09455), EC 3.1.2.14
   H2O + Octadecenoyl-ACP -> H+ + ACP + octadecenoate  (cytosol)

387. enoyl-[acyl-carrier-protein] reductase (NADPH) (n-C18:1) (rxn08399), EC 1.3.1.10
   NADPH + H+ + trans-3-cis-11-vacceoyl-[acyl-carrier protein] -> NADP + Octadecenoyl-ACP  (cytosol)

388. 3-hydroxyacyl-CoA dehydratase (3-hydroxyoctadecanoyl-CoA) (rxn08413), EC 4.2.1.17
   H2O + (2E)-Octadecenoyl-CoA -> (S)-3-Hydroxyoctadecanoyl-CoA  (cytosol)

389. fatty-acid-CoA ligase (decanoate transport via vectoral Co-A coupling) (rxn08448), EC 6.2.1.3
   ATP + CoA + H+ + Decanoate -> PPi + AMP + Decanoyl-CoA  (cytosol)

390. fatty-acid-CoA ligase (hexanoate transport via vectoral Co-A coupling) (rxn08456), EC 6.2.1.3
   ATP + CoA + H+ + Hexanoate -> PPi + AMP + Hexanoyl-CoA  (cytosol)

391. fatty-acid-CoA ligase (octanoate transport via vectoral Co-A coupling) (rxn08457), EC 6.2.1.3
   ATP + CoA + H+ + octanoate -> PPi + AMP + Octanoyl-CoA  (cytosol)

392. Glycerophosphodiester phosphodiesterase (Glycerophosphoserine) (rxn08668), EC 3.1.4.46
   H2O + Glycerophosphoserine -> L-Serine + Glycerol-3-phosphate  (cytosol)

393. Phosphatidylserine syntase (Ecoli) (rxn10111), EC 2.7.8.8
   L-Serine + CDP-diacylglycerol -> CMP + phosphatidylserine (Ecoli)  (cytosol)

394. Phosphatidylserine decarboxylase (Ecoli) (rxn10110), EC 4.1.1.65
   H+ + phosphatidylserine (Ecoli) -> CO2 + Phosphatidylethanolamine (Ecoli)  (cytosol)

395. heptosyltransferase IV (LPS core synthesis) (rxn08713), EC 2.4.1.56
   ADP-L-glycero-D-manno-heptose + glucosyl-glucosyl-galactosyl-glucosyl-inner core oligosaccharide lipid A <-> ADP + core oligosaccharide lipid A  (cytosol)

396. L-Lactate dehydrogenase (ubiquinone) (rxn08792), EC 1.1.2.3
   L-Lactate + Ubiquinone-8 -> Pyruvate + Ubiquinol-8  (cytosol)

397. L-Lactate dehydrogenase (menaquinone) (rxn08793), EC 1.1.2.3
   L-Lactate + Menaquinone 8 -> Pyruvate + Menaquinol 8  (cytosol)

398. Lysophospholipase L1 (2-acylglycerophosphoethanolamine, n-C12:0) (periplasm) (rxn08803), EC 3.1.1.5
   H2O + 1-Acyl-sn-glycero-3-phosphoethanolamine dodecanoyl -> H+ + Glycerophosphoethanolamine + ddca  (cytosol)

399. Lysophospholipase L1 (2-acylglycerophosphoethanolamine, n-C14:0) (periplasm) (rxn08804), EC 3.1.1.5
   H2O + 1-Acyl-sn-glycero-3-phosphoethanolamine tetradecanoyl -> H+ + Glycerophosphoethanolamine + Myristic acid  (cytosol)

400. Lysophospholipase L1 (2-acylglycerophosphoethanolamine, n-C14:1) (periplasm) (rxn08805), EC 3.1.1.5
   H2O + 1-Acyl-sn-glycero-3-phosphoethanolamine tetradec-7-enoyl -> H+ + Glycerophosphoethanolamine + tetradecenoate  (cytosol)

401. Lysophospholipase L1 (2-acylglycerophosphoethanolamine, n-C16:0) (periplasm) (rxn08806), EC 3.1.1.5
   H2O + 1-Acyl-sn-glycero-3-phosphoethanolamine hexadecanoyl -> H+ + Palmitate + Glycerophosphoethanolamine  (cytosol)

402. Lysophospholipase L1 (2-acylglycerophosphoethanolamine, n-C16:1) (periplasm) (rxn08807), EC 3.1.1.5
   H2O + 1-Acyl-sn-glycero-3-phosphoethanolamine hexadec-9-enoyl -> H+ + Glycerophosphoethanolamine + hexadecenoate  (cytosol)

403. Lysophospholipase L1 (2-acylglycerophosphoethanolamine, n-C18:0) (periplasm) (rxn08808), EC 3.1.1.5
   H2O + H+ + L-2-Lysophosphatidylethanolamine -> Glycerophosphoethanolamine + ocdca  (cytosol)

404. Lysophospholipase L1 (2-acylglycerophosphoethanolamine, n-C18:1) (periplasm) (rxn08809), EC 3.1.1.5
   H2O + L-2-Lysophosphatidylethanolamine -> H+ + Glycerophosphoethanolamine + octadecenoate  (cytosol)

405. Lysophospholipase L1 (2-acylglycerophosphoglycerol, n-C12:0) (periplasm) (rxn08810), EC 3.1.1.5
   H2O + 1-Acyl-sn-glycero-3-phosphoglycerol dodecanoyl -> H+ + ddca + Glycerophosphoglycerol  (cytosol)

406. Glycerophosphodiester phosphodiesterase (Glycerophosphoglycerol) (rxn08669), EC 3.1.4.46
   H2O + Glycerophosphoglycerol -> Glycerol-3-phosphate + Glycerol  (cytosol)

407. Lysophospholipase L1 (2-acylglycerophosphoglycerol, n-C14:0) (periplasm) (rxn08811), EC 3.1.1.5
   H2O + 1-Acyl-sn-glycero-3-phosphoglycerol tetradecanoyl -> H+ + Glycerophosphoglycerol + Myristic acid  (cytosol)

408. Lysophospholipase L1 (2-acylglycerophosphoglycerol, n-C14:1) (periplasm) (rxn08812), EC 3.1.1.5
   H2O + 1-Acyl-sn-glycero-3-phosphoglycerol tetradec-7-enoyl -> H+ + Glycerophosphoglycerol + tetradecenoate  (cytosol)

409. Lysophospholipase L1 (2-acylglycerophosphoglycerol, n-C16:0) (periplasm) (rxn08813), EC 3.1.1.5
   H2O + 1-Acyl-sn-glycero-3-phosphoglycerol hexadecanoyl -> H+ + Palmitate + Glycerophosphoglycerol  (cytosol)

410. Lysophospholipase L1 (2-acylglycerophosphoglycerol, n-C16:1) (periplasm) (rxn08814), EC 3.1.1.5
   H2O + 1-Acyl-sn-glycero-3-phosphoglycerol hexadec-9-enoyl -> H+ + Glycerophosphoglycerol + hexadecenoate  (cytosol)

411. Lysophospholipase L1 (2-acylglycerophosphoglycerol, n-C18:0) (periplasm) (rxn08815), EC 3.1.1.5
   H2O + 1-Acyl-sn-glycero-3-phosphoglycerol octadecanoyl -> H+ + ocdca + Glycerophosphoglycerol  (cytosol)

412. Lysophospholipase L1 (2-acylglycerophosphoglycerol, n-C18:1) (periplasm) (rxn08816), EC 3.1.1.5
   H2O + 1-Acyl-sn-glycero-3-phosphoglycerol octadec-11-enoyl -> H+ + Glycerophosphoglycerol + octadecenoate  (cytosol)

413. Lysophospholipase L2 (2-acylglycerophosphotidate, n-C12:0) (rxn08817), EC 3.1.1.5
   H2O + 2-dodecanoyl-sn-glycerol 3-phosphate -> H+ + Glycerol-3-phosphate + ddca  (cytosol)

414. Lysophospholipase L2 (2-acylglycerophosphotidate, n-C14:0) (rxn08818), EC 3.1.1.5
   H2O + 2-tetradecanoyl-sn-glycerol 3-phosphate -> H+ + Glycerol-3-phosphate + Myristic acid  (cytosol)

415. Lysophospholipase L2 (2-acylglycerophosphotidate, n-C14:1) (rxn08819), EC 3.1.1.5
   H2O + 2-tetradec-7-enoyl-sn-glycerol 3-phosphate -> H+ + Glycerol-3-phosphate + tetradecenoate  (cytosol)

416. Lysophospholipase L2 (2-acylglycerophosphotidate, n-C16:0) (rxn08820), EC 3.1.1.5
   H2O + 2-hexadecanoyl-sn-glycerol 3-phosphate -> H+ + Glycerol-3-phosphate + Palmitate  (cytosol)

417. Lysophospholipase L2 (2-acylglycerophosphotidate, n-C16:1) (rxn08821), EC 3.1.1.5
   H2O + 2-hexadec-9-enoyl-sn-glycerol 3-phosphate -> H+ + Glycerol-3-phosphate + hexadecenoate  (cytosol)

418. Lysophospholipase L2 (2-acylglycerophosphotidate, n-C18:0) (rxn08822), EC 3.1.1.5
   H2O + 2-octadecanoyl-sn-glycerol 3-phosphate -> H+ + Glycerol-3-phosphate + ocdca  (cytosol)

419. Lysophospholipase L2 (2-acylglycerophosphotidate, n-C18:1) (rxn08823), EC 3.1.1.5
   H2O + 2-octadec-11-enoyl-sn-glycerol 3-phosphate -> H+ + Glycerol-3-phosphate + octadecenoate  (cytosol)

420. Lysophospholipase L2 (2-acylglycerophosphoethanolamine, n-C12:0) (rxn08838), EC 3.1.1.5
   H2O + 2-Acyl-sn-glycero-3-phosphoethanolamine dodecanoyl -> H+ + Glycerophosphoethanolamine + ddca  (cytosol)

421. Lysophospholipase L2 (2-acylglycerophosphoethanolamine, n-C14:0) (rxn08839), EC 3.1.1.5
   H2O + 2-Acyl-sn-glycero-3-phosphoethanolamine tetradecanoyl -> H+ + Glycerophosphoethanolamine + Myristic acid  (cytosol)

422. Lysophospholipase L2 (2-acylglycerophosphoethanolamine, n-C14:1) (rxn08840), EC 3.1.1.5
   H2O + 2-Acyl-sn-glycero-3-phosphoethanolamine tetradec-7-enoyl -> H+ + Glycerophosphoethanolamine + tetradecenoate  (cytosol)

423. Lysophospholipase L2 (2-acylglycerophosphoethanolamine, n-C16:0) (rxn08841), EC 3.1.1.5
   H2O + 2-Acyl-sn-glycero-3-phosphoethanolamine (n-C16:0) -> H+ + Palmitate + Glycerophosphoethanolamine  (cytosol)

424. Lysophospholipase L2 (2-acylglycerophosphoethanolamine, n-C16:1) (rxn08842), EC 3.1.1.5
   H2O + 2-Acyl-sn-glycero-3-phosphoethanolamine hexadec-9-enoyl -> H+ + Glycerophosphoethanolamine + hexadecenoate  (cytosol)

425. Lysophospholipase L2 (2-acylglycerophosphoethanolamine, n-C18:0) (rxn08843), EC 3.1.1.5
   H2O + 2-Acyl-sn-glycero-3-phosphoethanolamine (n-C18:0) -> H+ + Glycerophosphoethanolamine + ocdca  (cytosol)

426. Lysophospholipase L2 (2-acylglycerophosphoethanolamine, n-C18:1) (rxn08844), EC 3.1.1.5
   H2O + 2-Acyl-sn-glycero-3-phosphoethanolamine octadec-11-enoyl -> H+ + Glycerophosphoethanolamine + octadecenoate  (cytosol)

427. Lysophospholipase L2 (2-acylglycerophosphoglycerol, n-C12:0) (rxn08845), EC 3.1.1.5
   H2O + 2-Acyl-sn-glycero-3-phosphoglycerol dodecanoyl -> H+ + ddca + Glycerophosphoglycerol  (cytosol)

428. Lysophospholipase L2 (2-acylglycerophosphoglycerol, n-C14:0) (rxn08846), EC 3.1.1.5
   H2O + 2-Acyl-sn-glycero-3-phosphoglycerol tetradecanoyl -> H+ + Glycerophosphoglycerol + Myristic acid  (cytosol)

429. Lysophospholipase L2 (2-acylglycerophosphoglycerol, n-C14:1) (rxn08847), EC 3.1.1.5
   H2O + 2-Acyl-sn-glycero-3-phosphoglycerol tetradec-7-enoyl -> H+ + Glycerophosphoglycerol + tetradecenoate  (cytosol)

430. Lysophospholipase L2 (2-acylglycerophosphoglycerol, n-C16:0) (rxn08848), EC 3.1.1.5
   H2O + 2-Acyl-sn-glycero-3-phosphoglycerol hexadecanoyl -> H+ + Palmitate + Glycerophosphoglycerol  (cytosol)

431. Lysophospholipase L2 (2-acylglycerophosphoglycerol, n-C16:1) (rxn08849), EC 3.1.1.5
   H2O + 2-Acyl-sn-glycero-3-phosphoglycerol hexadec-9-enoyl -> H+ + Glycerophosphoglycerol + hexadecenoate  (cytosol)

432. Lysophospholipase L2 (2-acylglycerophosphoglycerol, n-C18:0) (rxn08850), EC 3.1.1.5
   H2O + 2-Acyl-sn-glycero-3-phosphoglycerol octadecanoyl -> H+ + ocdca + Glycerophosphoglycerol  (cytosol)

433. Lysophospholipase L2 (2-acylglycerophosphoglycerol, n-C18:1) (rxn08851), EC 3.1.1.5
   H2O + 2-Acyl-sn-glycero-3-phosphoglycerol octadec-11-enoyl -> H+ + Glycerophosphoglycerol + octadecenoate  (cytosol)

434. Lysyl-tRNA synthetase (rxn08857), EC 6.1.1.6
   ATP + L-Lysine + H+ + tRNA(Lys) -> PPi + AMP + L-Lysine-tRNA (Lys)  (cytosol)

435. murein L,D-carboxypeptidase (murein5px4p) (periplasm) (rxn08926), EC 3.4.17.13
   H2O + two disacharide linked murein units, pentapeptide crosslinked tetrapeptide (A2pm->D-ala) (middle of chain) <-> Ala-Ala + two disacharide linked murein units, tripeptide crosslinked tetrapeptide (A2pm->D-ala) (middle of chain)  (cytosol)

436. murein L,D-carboxypeptidase (murein5p5p) (periplasm) (rxn08928), EC 3.4.17.13
   H2O + two linked disacharide pentapeptide murein units (uncrosslinked, middle of chain) <-> Ala-Ala + two linked disacharide pentapeptide and tripeptide murein units (uncrosslinked, middle of chain)  (cytosol)

437. murein L,D-carboxypeptidase (murein5px3p) (periplasm) (rxn08930), EC 3.4.17.13
   H2O + two disacharide linked murein units, pentapeptide corsslinked tripeptide (A2pm->A2pm) (middle of chain) <-> Ala-Ala + two disacharide linked murein units, tripeptide crosslinked tripeptide (A2pm->A2pm) (middle of chain)  (cytosol)

438. 5'-nucleotidase (dIMP) (rxn09010), EC 3.1.3.5
   H2O + dIMP -> Phosphate + H+ + Deoxyinosine  (cytosol)

439. Nucleoside triphosphate tripolyhydrolase (rxn09016), EC 3.1.5.1
   H2O + GTP -> H+ + Guanosine + Triphosphate  (cytosol)

440. phosphoadenylyl-sulfate reductase (glutaredoxin) (rxn09069), EC 1.8.4.8
   3-phosphoadenylylsulfate + glutaredoxin (reduced) -> Adenosine 3-5-bisphosphate + Sulfite + glutaredoxin (oxidized)  (cytosol)

441. Adenosine 3',5'-bisphosphate 3'(2')-phosphohydrolase (rxn00137), EC 3.1.3.7
   H2O + Adenosine 3-5-bisphosphate -> Phosphate + AMP + H+  (cytosol)

442. polyphosphate kinase (rxn09176), EC 2.7.4.1
   ATP + Phosphate + H+ <-> ADP + PPi  (cytosol)

443. UDP-N-acetyl-D-glucosamine pyrophosphohydrolase (periplasm) (rxn09341), EC 3.6.1.45
   H2O + UDP-N-acetylglucosamine -> UMP + N-Acetyl-D-glucosamine1-phosphate  (cytosol)

444. N-acetyl-D-glucosamine 1-phosphatase (periplasm) (rxn08038), EC 3.1.3.10
   H2O + N-Acetyl-D-glucosamine1-phosphate -> Phosphate + H+ + N-Acetyl-D-glucosamine  (cytosol)

445. UDPgalactose pyrophosphohydrolase (rxn09348), EC 3.6.1.45
   H2O + UDP-galactose -> UMP + D-Galactose 1-phosphate  (cytosol)

446. UDP-D-glucuronate pyrophosphohydrolase (periplasm) (rxn09355), EC 3.6.1.45
   H2O + UDPglucuronate -> UMP + D-Glucuronate 1-phosphate  (cytosol)

447. L-sorbitol dehydrogenase (L-sorbose-producing) (rxn09395), EC 1.1.1.14
   NADH + H+ + L-Sorbose -> NAD + D-Gulitol  (cytosol)

448. 1,4-alpha-glucan branching enzyme (rxn09399), EC 2.4.1.18
   Amylose <-> Glycogen  (cytosol)

449. cpd00155 phosphorylase (rxn05740), EC 2.4.1.1
   Phosphate + H+ + Glycogen <-> Glucose-1-phosphate + glycogen(n-1)  (cytosol)

450. glycogen phosphorylase (rxn10363), EC 2.4.1.1
   Phosphate + H+ + branching glycogen <-> Glucose-1-phosphate + glycogen(n-1)branch  (cytosol)

451. glycogen synthase (ADPGlc) (rxn08615), EC 2.4.1.21
   ADPglucose + glycogen(n-1) <-> ADP + Glycogen  (cytosol)

452. 1,4-alpha-glucan branching enzyme (glycogen -> bglycogen) (rxn08605), EC 2.4.1.18
   Glycogen <-> branching glycogen  (cytosol)

453. glycogen synthase (UDPGlc) (rxn09398), EC 2.4.1.11
   UDP-glucose + glycogen(n-1) <-> UDP + Glycogen  (cytosol)

454. glutamate-5-semialdehyde dehydrogenase (rxn09412), EC 1.2.1.41
   NADH + L-Glutamyl 5-phosphate <-> NAD + Phosphate + L-Glutamate5-semialdehyde  (cytosol)

455. fatty-acid--CoA ligase (n-C26:0), peroxisomal (rxn09445), EC 6.2.1.3
   ATP + CoA + H+ + hexacosanoate -> PPi + AMP + Hexacosanoyl-CoA  (cytosol)

456. fatty-acid--CoA ligase (n-C24:0), peroxisomal (rxn09446), EC 6.2.1.3
   ATP + CoA + H+ + tetracosanoate -> PPi + AMP + Lignoceroyl-CoA  (cytosol)

457. fatty-acyl-ACP hydrolase (rxn09454), EC 3.1.2.14
   H2O + Octadecynoyl-ACP -> H+ + ACP + octadecynoate  (cytosol)

458. fatty-acid--CoA ligase (octadecynoate) (rxn09447), EC 6.2.1.3
   ATP + CoA + H+ + octadecynoate -> PPi + AMP + Octadecynoyl-CoA  (cytosol)

459. 3-hydroxyacyl-CoA dehydratase (3-hydroxyhexacosyl-CoA), peroxisomal (rxn09473), EC 4.2.1.17
   H2O + trans-Hexacos-2-enoyl-CoA <-> (S)-3-Hydroxyhexacosyl-CoA  (cytosol)

460. biotin synthase (rxn09531), EC 2.8.1.6
   S + Dethiobiotin -> 2 H+ + BIOT  (cytosol)

461. 4-amino-5-hydroxymethyl-2-methylpyrimidine synthetase (rxn09633)
   AIR -> Phosphate + Glycolaldehyde + Toxopyrimidine  (cytosol)

462. cytosine 5-methyltransferase (rxn09888), EC 2.1.1.37
   S-Adenosyl-L-methionine + Cytosine -> S-Adenosyl-homocysteine + H+ + 5-Methylcytosine  (cytosol)

463. dihydroxy-acid dehydratase (2,3-dihydroxy-3-methylpentanoate) (rxn09889), EC 4.2.1.9
   2,3-Dihydroxy-3-methylvalerate -> H2O + (R)-2-Oxo-3-methylpentanoate  (cytosol)

464. alpha-amylase (rxn09952), EC 3.2.1.1
   Starch <-> Dextrin  (cytosol)

465. alpha-N-arabinofuranosidase (rxn09988), EC 3.2.1.55
   2 H2O + Arabinan <-> 3 L-Arabinose  (cytosol)

466. Salicin 6-phosphate glucohydrolase (rxn09992), EC 3.2.1.86
   H2O + Salicin-6P -> D-glucose-6-phosphate + Saligenin  (cytosol)

467. xylan 1,4-beta-xylosidase (rxn09995), EC 3.2.1.37
   H2O + 1,4-beta-D-Xylan <-> Xylose  (cytosol)

468. fatty-acid--CoA ligase (Iso-C16:1) (rxn10019), EC 6.2.1.3
   ATP + CoA + Fatty acid (Iso-C16:1) -> PPi + AMP + Iso-C16:1 CoA  (cytosol)

469. fatty-acid--CoA ligase (anteiso-C17:1) (rxn10020), EC 6.2.1.3
   ATP + CoA + Fatty acid (Anteiso-C17:1) -> PPi + AMP + Anteiso-C17:1 CoA  (cytosol)

470. fatty-acid--CoA ligase (Iso-C17:1) (rxn10021), EC 6.2.1.3
   ATP + CoA + Fatty acid (Iso-C17:1) -> PPi + AMP + Iso-C17:1 CoA  (cytosol)

471. dCMP deaminase (CMP) (rxn10054), EC 3.5.4.12
   H2O + CMP + H+ -> NH3 + UMP  (cytosol)

472. NAD kinase (GTP) (rxn10056), EC 2.7.1.23
   NAD + GTP -> NADP + GDP  (cytosol)

473. NAD kinase (dGTP) (rxn10058), EC 2.7.1.23
   NAD + dGTP -> NADP + dGDP  (cytosol)

474. NAD kinase (dTTP) (rxn10060), EC 2.7.1.23
   NAD + TTP -> NADP + dTDP  (cytosol)

475. cob(I)alamin adenosyltransferase (rxn10091), EC 2.5.1.17
   H2O + ATP + Cbl <-> Phosphate + PPi + Calomide  (cytosol)

476. Phosphatidylglycerol phosphate phosphatase (Ecoli) (rxn10107), EC 3.1.3.27
   H2O + Phosphatidylglycerophosphate -> Phosphate + H+ + Phospatidylglycerol (Ecoli)  (cytosol)

477. CDP-glycerol:poly(glycerophosphate) glycerophosphotransferase (rxn10192), EC 2.7.8.12
   45 CDPglycerol + N-Acetyl-beta-D-mannosaminyl-1,4-N-acetyl-D- glucosaminyldiphosphoundecaprenol -> 45 CMP + Prenol-45n teichoic acid  (cytosol)

478. Poly(glycerol-phosphate) alpha-glucosyltransferase (rxn10193), EC 2.4.1.52
   45 UDP-glucose + Prenol-45n teichoic acid -> 45 UDP + Prenol-45n teichoic acid-glucose substituted  (cytosol)

479. Teichoic acid (unsubstituted) export (rxn10194), EC 3.6.3.40
   Prenol-45n teichoic acid + Peptidoglycan polymer (n-1 subunits) -> Undecaprenylphosphate + glycerol teichoic acid (n=45), linked, unsubstituted  (cytosol)

480. Teichoic acid (D-alanine substituted) export (rxn10196), EC 3.6.3.40
   Prenol-45n teichoic acid-alanine substituted + Peptidoglycan polymer (n-1 subunits) -> Undecaprenylphosphate + glycerol teichoic acid (n=45), linked, D-ala substituted  (cytosol)

481. isoheptadecanoyl-phosphatidylserine decarboxylase (rxn10232), EC 4.1.1.65
   CO2 + Diisoheptadecanoylphosphatidylethanolamine -> 2 H+ + Diisoheptadecanoylphosphatidylserine  (cytosol)

482. anteisoheptadecanoyl-phosphatidylserine decarboxylase (rxn10233), EC 4.1.1.65
   CO2 + Dianteisoheptadecanoylphosphatidylethanolamine -> 2 H+ + Dianteisoheptadecanoylphosphatidylserine  (cytosol)

483. isotetradecanoyl-phosphatidylserine decarboxylase (rxn10234), EC 4.1.1.65
   CO2 + Diisotetradecanoylphosphatidylethanolamine -> 2 H+ + Diisotetradecanoylphosphatidylserine  (cytosol)

484. isopentadecanoyl-phosphatidylserine decarboxylase (rxn10235), EC 4.1.1.65
   CO2 + Diisopentadecanoylphosphatidylethanolamine -> 2 H+ + Diisopentadecanoylphosphatidylserine  (cytosol)

485. anteisopentadecanoyl-phosphatidylserine decarboxylase (rxn10236), EC 4.1.1.65
   CO2 + Dianteisopentadecanoylphosphatidylethanolamine -> 2 H+ + Dianteisopentadecanoylphosphatidylserine  (cytosol)

486. isohexadecanoyl-phosphatidylserine decarboxylase (rxn10237), EC 4.1.1.65
   CO2 + Diisohexadecanoylphosphatidylethanolamine -> 2 H+ + Diisohexadecanoylphosphatidylserine  (cytosol)

487. palmitoyl-lipoteichoic acid synthesis (n=24), linked, unsubstituted (rxn10289), EC 2.7.8.12
   24 CDPglycerol + Diglucosyl-1,2 dipalmitoylglycerol -> 24 CMP + Palmitoyllipoteichoic acid (n=24), linked, unsubstituted  (cytosol)

488. palmitoyl-lipoteichoic acid synthesis (n=24), linked, glucose substituted (rxn10298), EC 2.4.1.52
   24 UDP-glucose + Palmitoyllipoteichoic acid (n=24), linked, unsubstituted -> 24 UDP + Palmitoyllipoteichoic acid (n=24), linked, glucose substituted  (cytosol)

489. myristoyl-lipoteichoic acid synthesis (n=24), linked, unsubstituted (rxn10290), EC 2.7.8.12
   24 CDPglycerol + Diglucosyl-1,2 dimyristoylglycerol -> 24 CMP + Myristoyllipoteichoic acid (n=24), linked, unsubstituted  (cytosol)

490. myristoyl-lipoteichoic acid synthesis (n=24), linked, glucose substituted (rxn10299), EC 2.4.1.52
   24 UDP-glucose + Myristoyllipoteichoic acid (n=24), linked, unsubstituted -> 24 UDP + Myristoyllipoteichoic acid (n=24), linked, glucose substituted  (cytosol)

491. stearoyl-lipoteichoic acid synthesis (n=24), linked, unsubstituted (rxn10291), EC 2.7.8.12
   24 CDPglycerol + Diglucosyl-1,2 distearoylglycerol -> 24 CMP + Stearoyllipoteichoic acid (n=24), linked, unsubstituted  (cytosol)

492. stearoyl-lipoteichoic acid synthesis (n=24), linked, glucose substituted (rxn10300), EC 2.4.1.52
   24 UDP-glucose + Stearoyllipoteichoic acid (n=24), linked, unsubstituted -> 24 UDP + Stearoyllipoteichoic acid (n=24), linked, glucose substituted  (cytosol)

493. isoheptadecanoyl-lipoteichoic acid synthesis (n=24), linked, unsubstituted (rxn10292), EC 2.7.8.12
   24 CDPglycerol + Diglucosyl-1,2 diisoheptadecanoylglycerol -> 24 CMP + Isoheptadecanoyllipoteichoic acid (n=24), linked, unsubstituted  (cytosol)

494. isoheptadecanoyl-lipoteichoic acid synthesis (n=24), linked, glucose substituted (rxn10301), EC 2.4.1.52
   24 UDP-glucose + Isoheptadecanoyllipoteichoic acid (n=24), linked, unsubstituted -> 24 UDP + Isoheptadecanoyllipoteichoic acid (n=24), linked, glucose substituted  (cytosol)

495. anteisoheptadecanoyl-lipoteichoic acid synthesis (n=24), linked, unsubstituted (rxn10293), EC 2.7.8.12
   24 CDPglycerol + Diglucosyl-1,2 dianteisoheptadecanoylglycerol -> 24 CMP + Anteisoheptadecanoyllipoteichoic acid (n=24), linked, unsubstituted  (cytosol)

496. anteisoheptadecanoyl-lipoteichoic acid synthesis (n=24), linked, glucose substituted (rxn10302), EC 2.4.1.52
   24 UDP-glucose + Anteisoheptadecanoyllipoteichoic acid (n=24), linked, unsubstituted -> 24 UDP + Anteisoheptadecanoyllipoteichoic acid (n=24), linked, glucose substituted  (cytosol)

497. isotetradecanoyl-lipoteichoic acid synthesis (n=24), linked, unsubstituted (rxn10294), EC 2.7.8.12
   24 CDPglycerol + Diglucosyl-1,2 diisotetradecanoylglycerol -> 24 CMP + Isotetradecanoyllipoteichoic acid (n=24), linked, unsubstituted  (cytosol)

498. isotetradecanoyl-lipoteichoic acid synthesis (n=24), linked, glucose substituted (rxn10303), EC 2.4.1.52
   24 UDP-glucose + Isotetradecanoyllipoteichoic acid (n=24), linked, unsubstituted -> 24 UDP + Isotetradecanoyllipoteichoic acid (n=24), linked, glucose substituted  (cytosol)

499. isopentadecanoyl-lipoteichoic acid synthesis (n=24), linked, unsubstituted (rxn10295), EC 2.7.8.12
   24 CDPglycerol + Diglucosyl-1,2 diisopentadecanoylglycerol -> 24 CMP + Isopentadecanoyllipoteichoic acid (n=24), linked, unsubstituted  (cytosol)

500. isopentadecanoyl-lipoteichoic acid synthesis (n=24), linked, glucose substituted (rxn10304), EC 2.4.1.52
   24 UDP-glucose + Isopentadecanoyllipoteichoic acid (n=24), linked, unsubstituted -> 24 UDP + Isopentadecanoyllipoteichoic acid (n=24), linked, glucose substituted  (cytosol)

501. anteisopentadecanoyl-lipoteichoic acid synthesis (n=24), linked, unsubstituted (rxn10296), EC 2.7.8.12
   24 CDPglycerol + Diglucosyl-1,2 dianteisopentadecanoylglycerol -> 24 CMP + Anteisopentadecanoyllipoteichoic acid (n=24), linked, unsubstituted  (cytosol)

502. anteisopentadecanoyl-lipoteichoic acid synthesis (n=24), linked, glucose substituted (rxn10305), EC 2.4.1.52
   24 UDP-glucose + Anteisopentadecanoyllipoteichoic acid (n=24), linked, unsubstituted -> 24 UDP + Anteisopentadecanoyllipoteichoic acid (n=24), linked, glucose substituted  (cytosol)

503. isohexadecanoyl-lipoteichoic acid synthesis (n=24), linked, unsubstituted (rxn10297), EC 2.7.8.12
   24 CDPglycerol + Diglucosyl-1,2 diisohexadecanoylglycerol -> 24 CMP + Isohexadecanoyllipoteichoic acid (n=24), linked, unsubstituted  (cytosol)

504. isohexadecanoyl-lipoteichoic acid synthesis (n=24), linked, glucose substituted (rxn10306), EC 2.4.1.52
   24 UDP-glucose + Isohexadecanoyllipoteichoic acid (n=24), linked, unsubstituted -> 24 UDP + Isohexadecanoyllipoteichoic acid (n=24), linked, glucose substituted  (cytosol)

505. fatty-acid--CoA ligase (Iso-C14:0) (rxn10404), EC 6.2.1.3
   ATP + CoA + H+ + fa1 -> PPi + AMP + Iso-C14:0 CoA  (cytosol)

506. fatty-acid--CoA ligase (anteiso-C15:0) (rxn10405), EC 6.2.1.3
   ATP + CoA + H+ + fa4 -> PPi + AMP + Anteiso-C15:0 CoA  (cytosol)

507. fatty-acid--CoA ligase (Iso-C15:0) (rxn10406), EC 6.2.1.3
   ATP + CoA + H+ + fa3 -> PPi + AMP + Iso-C15:0 CoA  (cytosol)

508. fatty-acid--CoA ligase (Iso-C16:0) (rxn10407), EC 6.2.1.3
   ATP + CoA + H+ + fa6 -> PPi + AMP + Iso-C16:0 CoA  (cytosol)

509. fatty-acid--CoA ligase (anteiso-C17:0) (rxn10408), EC 6.2.1.3
   ATP + CoA + H+ + fa12 -> PPi + AMP + Anteiso-C17:0 CoA  (cytosol)

510. fatty-acid--CoA ligase (Iso-C17:0) (rxn10409), EC 6.2.1.3
   ATP + CoA + H+ + fa11 -> PPi + AMP + Iso-C17:0 CoA  (cytosol)

511. S-Adenosyl-L-methionine:tRNA (uracil-5-)-methyltransferase (rxn11547), EC 2.1.1.35
   S-Adenosyl-L-methionine + tRNA uridine -> S-Adenosyl-homocysteine + H+ + tRNA containing thymine  (cytosol)

512. S-Adenosyl-L-methionine:tRNA (guanine-N1-)-methyltransferase (rxn11548), EC 2.1.1.31
   S-Adenosyl-L-methionine + tRNA guanine -> S-Adenosyl-homocysteine + H+ + tRNA containing N1-methylguanine  (cytosol)

513. S-Adenosyl-L-methionine:tRNA (uracil-5-)-methyltransferase (rxn11951), EC 2.1.1.35
   S-Adenosyl-L-methionine + tRNA UpsiC -> S-Adenosyl-homocysteine + H+ + tRNA TpsiC  (cytosol)

514. ferrochelatase (rxn12218)
   Fe2+ + Protoporphyrin <-> Heme + 2 H+  (cytosol)

515. adenine phosphoribosyltransferase (rxn12778), EC 2.4.2.7
   PPi + AICAR <-> PRPP + C04051  (cytosol)

516. 3-Hydroxybutyryl-CoA-hydratase (rxn13420)
   H2O + Crotonyl-CoA <-> 3-Hydroxybutyryl-CoA  (cytosol)

517. 3-Hydroxybutyryl-CoA-reductase (rxn13421)
   NAD + 3-Hydroxybutyryl-CoA <-> NADH + H+ + Acetoacetyl-CoA  (cytosol)

518. ferredoxin-NADP reductase (rxn13705), EC 1.18.1.2
   NADP + H+ + ferrodoxin (reduced form 4:2) <-> NADPH + ferrodoxin (oxidized form 4:2)  (cytosol)

519. L-Lactate dehydrogenase (menaquinone-7) (rxn13719), EC 1.1.2.3
   L-Lactate + Menaquinone 7 -> Pyruvate + mql7  (cytosol)

520. L-Lactate dehydrogenase (methylmenaquinone-7) (rxn13720), EC 1.1.2.3
   L-Lactate + methylmenaquinone 7 -> Pyruvate + methymenaquinol 7  (cytosol)

521. proline oxidase (rxn13741), EC 1.5.1.2
   L-Proline + Ubiquinone-8 -> H+ + 1-Pyrroline-5-carboxylate + Ubiquinol-8  (cytosol)

522. Spermidine dehydrogenase (rxn13906)
   4-Aminobutanal + 1,3-Propanediamine + FADH2 -> H2O + FAD + Spermidine  (cytosol)

523. Peptidoglycan subunit synthesis (rxn13936)
   2 Undecaprenyl-diphospho-N-acetylmuramoyl--N-acetylglucosamine-L-ala-D-glu-meso-2-6-diaminopimeloyl-D-ala-D-ala -> 2 H+ + 2 Bactoprenyl diphosphate + two linked disacharide pentapeptide murein units (uncrosslinked, middle of chain)  (cytosol)

524. ATP:N-acetyl-D-hexosamine 1-phosphotransferase (rxn14093), EC 2.7.1.162
   ATP + N-Acetyl-D-hexosamine <-> ADP + N-Acetyl-alpha-D-hexosamine 1-phosphate  (cytosol)

525. [enzyme]-S-sulfanylcysteine:tRNA-uridine sulfurtransferase(ATP-hydrolysing) (rxn14132), EC 2.8.1.4
   ATP + tRNA uridine + C15812 <-> PPi + AMP + C15811 + tRNA containing s2U  (cytosol)

526. GDP-mannose: D-fructose-6-phosphate 2-alpha-D-mannosyltransferase (rxn14357), EC 2.4.1.246
   GDP + Mannosylfructose 6-phosphate -> D-fructose-6-phosphate + GDP-mannose  (cytosol)

527. N-acyl-L-homoserine-lactone lactonohydrolase (rxn14399), EC 3.1.1.81
   H2O + N-Acyl-L-homoserine lactone <-> N-Acyl-L-homoserine  (cytosol)

528. ATP:[protein]-L-tyrosine O-phosphotransferase (receptor-type) (rxn06181), EC 2.7.10.1, 2.7.10.2, 2.7.12.1, 2.7.12.2
   ATP + Protein tyrosine -> ADP + Protein tyrosine phosphate  (cytosol)

529. Protein-tyrosine-phosphate phosphohydrolase (rxn06182), EC 3.1.3.48
   H2O + Protein tyrosine phosphate -> Phosphate + H+ + Protein tyrosine  (cytosol)